Flavonoid, isoflavonoid, and polyphenol metabolism in Staphylococcus epidermidis VCU125
Subsystem of AGORA2 Staphylococcus epidermidis VCU125, a genome-scale metabolic model of Staphylococcus epidermidis VCU125, version 2.01. It holds 17 reactions and 16 genes.

- S-Adenosyl-L-methionine + zymosterol ⇌ S-Adenosyl-L-homocysteine + Fecosterol + H+ in the cytosol. S-Adenosyl-L-methionine:zymosterol C-methyltransferase, encoded by EQW00_RS07065 [WP_000282655.1] or SEVCU125_RS02515.
- S-Adenosyl-L-methionine + Cycloartenol ⇌ 24-Methylenecycloartanol + S-Adenosyl-L-homocysteine + H+ in the cytosol. S-Adenosyl-L-methionine: Cycloartenol Methyltransferase, encoded by EQW00_RS07065 [WP_000282655.1] or SEVCU125_RS02515.
- 16-Methoxy-2,3-dihydro-3-hydroxytabersonine + S-Adenosyl-L-methionine ⇌ S-Adenosyl-L-homocysteine + Deacetoxyvindoline + H+ in the cytosol. S-adenosyl-L-methionine:16-methoxy-2,3-dihydro-3-hydroxytabersonine N-methyltransferase, encoded by SEVCU125_RS01195 or panB [WP_001830671.1].
- Deoxylimonate + H2O ⇌ Deoxylimononic acid D-ring-lactone + H+ in the cytosol. Deoxylimonate A-ring-lactonohydrolase, encoded by EQW00_RS07735 [WP_002456557.1] or SEVCU125_RS01845 or WP_002489440.1 or SEVCU125_RS05465.
- gamma-Coniceine + NADPH ⇌ Coniine + NADP+ in the cytosol. Gamma-Coniceine reductase, encoded by WP_002438089.1.
- Caffeoyl-CoA + Pelargonidin 3,5-di-beta-D-glucoside ⇌ CoA + H+ + Pelargonidin 3-glucoside 5-caffeoylglucoside in the cytosol. hydroxycinnamoyl-CoA:anthocyanidin 3,5-diglucoside 5-O-glucoside-6-O-hydroxycinnamoyltransferase, encoded by SEVCU125_RS03700.
- Caffeoyl-CoA + Delphinidin 3,5-diglucoside ⇌ CoA + Delphinidin 3-glucoside 5-caffoyl-glucoside + H+ in the cytosol. hydroxycinnamoyl-CoA:anthocyanidin 3,5-diglucoside 5-O-glucoside-6-O-hydroxycinnamoyltransferase, encoded by SEVCU125_RS03700.
- 4-coumaroyl-CoA(4-) + Pelargonidin 3,5-di-beta-D-glucoside ⇌ Pelargonidin 3-O-beta-D-glucoside 5-O-(6-coumaroyl-beta-D-glucoside) + CoA in the cytosol. hydroxycinnamoyl-CoA:anthocyanidin 3,5-diglucoside 5-O-glucoside-6-O-hydroxycinnamoyltransferase, encoded by SEVCU125_RS03700.
- 4-coumaroyl-CoA(4-) + Delphinidin 3,5-diglucoside ⇌ Delphinidin 3-O-beta-D-glucoside 5-O-(6-coumaroyl-beta-D-glucoside) + CoA in the cytosol. hydroxycinnamoyl-CoA:anthocyanidin 3,5-diglucoside 5-O-glucoside-6-O-hydroxycinnamoyltransferase, encoded by SEVCU125_RS03700.
- Caffeoyl-CoA + Cyanin ⇌ Cyanidin 3-glucoside 5-caffeoylglucoside + CoA + H+ in the cytosol. hydroxycinnamoyl-CoA:anthocyanidin 3,5-diglucoside 5-O-glucoside-6-O-hydroxycinnamoyltransferase, encoded by SEVCU125_RS03700.
- 4-coumaroyl-CoA(4-) + Cyanin ⇌ Cyanidin 3-O-beta-D-glucoside 5-O-(6-coumaroyl-beta-D-glucoside) + CoA in the cytosol. hydroxycinnamoyl-CoA:anthocyanidin 3,5-diglucoside 5-O-glucoside-6-O-hydroxycinnamoyltransferase, encoded by SEVCU125_RS03700.
- 4-Methylumbelliferyl acetate + H2O ⇌ Acetate + H+ + Hymecromone in the cytosol. 4-Methylumbelliferyl-acetate acylhydrolase, encoded by EQW00_RS09080 [WP_001832657.1].
- NAD+ + (R)-Mandelate ⇌ Benzoylformate + H+ + NADH in the cytosol. (R)-mandelate:NAD+ 2-oxidoreductase, encoded by SEVCU125_RS10070 or WP_002485055.1.
- H2O + NAD+ + (R)-(+)-Citronellal ⇌ Citronellate + 2 H+ + NADH in the cytosol. (R)-(+)-Citronellal:NAD+ Oxidoreductase, encoded by WP_002485055.1 or SEVCU125_RS10070.
- H2O + NAD+ + (S)-3,7-Dimethyloct-6-enal ⇌ Citronellate + 2 H+ + NADH in the cytosol. (S)-(-)-Citronellal:NAD+ Oxidoreductase, encoded by SEVCU125_RS10070 or WP_002485055.1.
- Violaxanthin ⇌ Neoxanthin in the cytosol. violaxanthin-neoxanthin isomerase (epoxide-opening), encoded by EQW00_RS09690 [WP_001829615.1] or WP_002456826.1 or SEVCU125_RS00020.
- 9-cis-Neoxanthin ⇌ 9-cis-Violaxanthin in the cytosol. violaxanthin-neoxanthin isomerase (epoxide-opening), encoded by WP_002456826.1 or SEVCU125_RS00020 or EQW00_RS09690 [WP_001829615.1].

Genes: EQW00_RS07065, SEVCU125_RS02515, EQW00_RS07735, SEVCU125_RS01845, WP_002489440.1, SEVCU125_RS05465, WP_002438089.1, SEVCU125_RS03700, EQW00_RS09080, SEVCU125_RS01195, panB, SEVCU125_RS10070, WP_002485055.1, EQW00_RS09690, WP_002456826.1, SEVCU125_RS00020